A KEGG organism pathway
Organism: Escherichia coli O111:H- 11128 (EHEC) (Prokaryotes > Bacteria > Enterobacteria > Escherichia)
Projected from a reference pathway through KEGG orthologs, so not all of it need apply to this organism.

Reaction sequence 1 (genes listed for only part of it)
Step 1: D-Glucose 1-phosphate => UDP-glucose. UTP + D-Glucose 1-phosphate <=> Diphosphate + UDP-glucose (R00289, EC 2.7.7.9). Catalysed by UTP--glucose-1-phosphate uridylyltransferase: galU (ECO111_1564), galF (ECO111_2767).
Step 2: UDP-glucose => Amylose. Reaction R00292. No gene is listed for this step.
Step 3: From the substrate of step 1: D-Glucose 1-phosphate => ADP-glucose. ATP + D-Glucose 1-phosphate <=> Diphosphate + ADP-glucose (R00948, EC 2.7.7.27). Catalysed by glucose-1-phosphate adenylyltransferase: glgC (ECO111_4241).
Step 4: ADP-glucose => Amylose. ADP-glucose + Amylose <=> ADP + Amylose (R02421, EC 2.4.1.21). Catalysed by starch synthase: glgA (ECO111_4240).
Step 5: Amylose <=> Starch (R02110, EC 2.4.1.18). Catalysed by 1,4-alpha-glucan branching enzyme: glgB (ECO111_4243).

Reaction sequence 2
Step 1: Starch => D-Glucose 1-phosphate. Starch + Orthophosphate <=> Amylose + D-Glucose 1-phosphate (R02111, EC 2.4.1.1). Catalysed by glycogen phosphorylase: malP (ECO111_4226), glgP (ECO111_4239); 4-alpha-glucanotransferase: malQ (ECO111_4225); glycogen debranching enzyme: glgX (ECO111_4242).
Step 2: D-Glucose 1-phosphate <=> D-Glucose 6-phosphate (R08639, EC 5.4.2.2). Catalysed by phosphoglucomutase: pgm (ECO111_0708).

Further reactions
D-Glucose => D-Glucose 6-phosphate. ATP + D-Glucose <=> ADP + D-Glucose 6-phosphate (R00299, EC 2.7.1.2). Catalysed by glucokinase: glk (ECO111_3125).
alpha,alpha-Trehalose => D-Glucose. alpha,alpha-Trehalose + H2O <=> 2 D-Glucose (R00010, EC 3.2.1.28). Catalysed by alpha,alpha-trehalase: treA (ECO111_1526), treF (ECO111_4333).
beta-D-Glucose 1-phosphate <=> D-Glucose 6-phosphate (R11310, EC 5.4.2.6). Catalysed by beta-phosphoglucomutase: ycjU (ECO111_1702).
D-Glucose 6-phosphate <=> D-Fructose 6-phosphate (R00771, EC 5.3.1.9). Catalysed by glucose-6-phosphate isomerase: pgi (ECO111_4847).
UDP-glucose + D-Glucose 6-phosphate => alpha,alpha'-Trehalose 6-phosphate. UDP-glucose + alpha-D-Glucose 6-phosphate <=> UDP + alpha,alpha'-Trehalose 6-phosphate (R02737, EC 2.4.1.15). Catalysed by trehalose 6-phosphate synthase: otsA (ECO111_2480).
alpha,alpha'-Trehalose 6-phosphate => D-Glucose + D-Glucose 6-phosphate. H2O + alpha,alpha'-Trehalose 6-phosphate <=> D-Glucose + D-Glucose 6-phosphate (R00837, EC 3.2.1.93). Catalysed by trehalose-6-phosphate hydrolase: treC (ECO111_5124).
alpha,alpha'-Trehalose 6-phosphate => alpha,alpha-Trehalose. alpha,alpha'-Trehalose 6-phosphate + H2O <=> alpha,alpha-Trehalose + Orthophosphate (R02778, EC 3.1.3.12). Catalysed by trehalose 6-phosphate phosphatase: otsB (ECO111_2481).
alpha,alpha-Trehalose => alpha,alpha'-Trehalose 6-phosphate. alpha,alpha-Trehalose + Protein N(pi)-phospho-L-histidine <=> alpha,alpha'-Trehalose 6-phosphate + Protein histidine (R02780, EC 2.7.1.201). Catalysed by sugar PTS system EIIA component: crr (ECO111_3147); trehalose PTS system EIIBC or EIIBCA component: treB (ECO111_5125).
Cellobiose => D-Glucose. Cellobiose + H2O <=> 2 D-Glucose (R00306, EC 3.2.1.21). Catalysed by beta-glucosidase: bglX (ECO111_2850).
Cellobiose => 6-Phospho-beta-D-glucosyl-(1,4)-D-glucose. Protein N(pi)-phospho-L-histidine + Cellobiose <=> Protein histidine + 6-Phospho-beta-D-glucosyl-(1,4)-D-glucose (R11172, EC 2.7.1.205). Catalysed by cellobiose PTS system EIIA component: ECO111_1932, chbA (ECO111_2247); cellobiose PTS system EIIB component: chbB (ECO111_2249), ECO111_1934; cellobiose PTS system EIIC component: chbC (ECO111_2248), ECO111_1933.
6-Phospho-beta-D-glucosyl-(1,4)-D-glucose => D-Glucose 6-phosphate + D-Glucose. 6-Phospho-beta-D-glucosyl-(1,4)-D-glucose + H2O <=> D-Glucose + D-Glucose 6-phosphate (R00839, EC 3.2.1.86). Catalysed by 6-phospho-beta-glucosidase: chbF (ECO111_2245); 6-phospho-beta-glucosidase: ECO111_1930, bglB (ECO111_4548), bglA (ECO111_3639), ascB (ECO111_3434).
Cellodextrin => Cellobiose + D-Glucose. Cellodextrin + (n-2) H2O <=> (n-2) D-Glucose + Cellobiose (R02887, EC 3.2.1.21). Catalysed by beta-glucosidase: bglX.
Starch <=> Dextrin + Maltose (R02112, EC 3.2.1.1, 3.2.1.133). Catalysed by alpha-amylase: amyA (ECO111_2509), malS (ECO111_4391); cyclomaltodextrinase / maltogenic alpha-amylase / neopullulanase: ECO111_2366.
Maltose => Maltose 6'-phosphate. Protein N(pi)-phospho-L-histidine + Maltose <=> Protein histidine + Maltose 6'-phosphate (R04111, EC 2.7.1.208). Catalysed by alpha-glucoside PTS system EIICB component: glvC (ECO111_4510); sugar PTS system EIIA component: crr; maltose/glucose PTS system EIICB component: malX (ECO111_2090).
Maltose => D-Glucose + Amylose. Amylose + n D-Glucose <=> n Maltose (R05196, EC 2.4.1.25). Catalysed by 4-alpha-glucanotransferase: malQ.
Cyclomaltodextrin => Maltodextrin. Cyclomaltodextrin + H2O <=> Maltodextrin (R03122, EC 3.2.1.54). Catalysed by cyclomaltodextrinase / maltogenic alpha-amylase / neopullulanase: ECO111_2366.
Maltodextrin => Maltose. Maltodextrin + H2O <=> Maltose (R11262, EC 3.2.1.1, 3.2.1.133). Catalysed by alpha-amylase: amyA, malS; cyclomaltodextrinase / maltogenic alpha-amylase / neopullulanase: ECO111_2366.
Sucrose => D-Glucose + D-Fructose. Sucrose + H2O <=> D-Fructose + D-Glucose (R00801, EC 3.2.1.26). Catalysed by beta-fructofuranosidase: ECO111_3098.
D-Fructose => D-Fructose 6-phosphate. ATP + D-Fructose <=> ADP + D-Fructose 6-phosphate (R00760, EC 2.7.1.4). Catalysed by fructokinase: mak (ECO111_0424).
Sucrose 6-phosphate => D-Fructose + D-Glucose 6-phosphate. Sucrose 6-phosphate + H2O <=> D-Fructose + D-Glucose 6-phosphate (R03921, EC 3.2.1.26). Catalysed by beta-fructofuranosidase: ECO111_3098.
UDP-glucose => Cellulose. UDP-glucose + Cellulose <=> UDP + Cellulose (R02889, EC 2.4.1.12). Catalysed by cellulose synthase (UDP-forming): bcsA (ECO111_4347).
beta-D-Glucoside => D-Glucose. beta-D-Glucoside + H2O <=> D-Glucose + ROH (R03527, EC 3.2.1.21). Catalysed by beta-glucosidase: bglX.

The pathway described above: Starch and sucrose metabolism - Escherichia coli O111:H- 11128 (EHEC)
KEGG pathway eoi00500
Class: Metabolism > Carbohydrate metabolism

Modules complete in this genome
Glycogen degradation, glycogen => glucose-6P (M00855)
Glycogen biosynthesis, glucose-1P => glycogen/starch (M00854)
